Citrate cycle (TCA cycle) in Vibrio cholerae serotype O1 (strain ATCC 39541 / Ogawa 395 / O395)
Subsystem of Path2Models BMID000000141878, a genome-scale metabolic model of Vibrio cholerae serotype O1 (strain ATCC 39541 / Ogawa 395 / O395). It holds 26 reactions and 51 genes.
The model assigns no subsystems; reactions are grouped by the KEGG pathway of their KEGG reaction, so a group may be only a fragment of its pathway. Arrows are two-way because the pipeline did not curate directions.

reaction | equation | compartment | EC | gene rule | PMID
MNXR5404_i: oxalosuccinate carboxy-lyase (2-oxoglutarate-forming) | H(+) + oxalatosuccinate(3-) <=> CO(2) + 2-oxoglutarate | intracellular | 1.1.1.41, 1.1.1.42, 4.1.1.- | VC0395_A0711 or MetaCyc_GI4W_805_MONOMER | -
MNXR59171_i: R00621 | 2 H(+) + 2-oxoglutarate + Thiamine diphosphate <=> CO(2) + 3-Carboxy-1-hydroxypropyl-ThPP | intracellular | 1.2.4.2 | VC0395_A1673 or VC0395_A1672 or VC0395_A1988 or VC0395_A2215 | -
MNXR59473_i: R03316 | [Dihydrolipoyllysine-residue succinyltransferase] S-succinyldihydrolipoyllysine + Thiamine diphosphate <=> 3-Carboxy-1-hydroxypropyl-ThPP + Enzyme N6-(lipoyl)lysine | intracellular | 1.2.4.2 | VC0395_A1673 or VC0395_A1672 or VC0395_A1988 or VC0395_A2215 | -
MNXR59470_i: R03270 | H(+) + [Dihydrolipoyllysine-residue acetyltransferase] S-acetyldihydrolipoyllysine + Thiamine diphosphate <=> 2-Hydroxyethyl-ThPP + Enzyme N6-(lipoyl)lysine | intracellular | 1.2.4.1 | VC0395_A1990 or VC0395_A1988 or VC0395_A1989 or VC0395_A2215 | -
MNXR59103_i: pyruvate:thiamin diphosphate acetaldehydetransferase (decarboxylating) | H(+) + H(+) + pyruvate + Thiamine diphosphate <=> CO(2) + 2-Hydroxyethyl-ThPP | intracellular | 1.2.4.1, 2.2.1.6, 4.1.1.1 | VC0395_A1990 or VC0395_A1192 or VC0395_A2058 or VC0395_A2059 or VC0395_A2488 or VC0395_A2489 or VC0395_A1988 or VC0395_A1989 or VC0395_A2215 or MetaCyc_GI4W_2058_MONOMER | -
MNXR4383_i: ATP:oxaloacetate carboxy-lyase (transphosphorylating;phosphoenolpyruvate-forming) | CO(2) + ADP + phosphoenolpyruvate <=> ATP + oxaloacetate | intracellular | 4.1.1.49 | VC0395_A2310 or VC0395_A2222 or MetaCyc_GI4W_2369_MONOMER | -
MNXR1298_i: acetyl-CoA:oxaloacetate C-acetyltransferase (thioester-hydrolysing) | H2O + acetyl-CoA(4-) + oxaloacetate <=> H(+) + CoA + citrate | intracellular | 2.3.3.1, 2.3.3.3, 4.1.3.7 | VC0395_A1678 or VC0395_A0324 or VC0395_A0325 or VC0395_A0326 or MetaCyc_GI4W_1761_MONOMER | -
MNXR443_i: citrate hydro-lyase (cis-aconitate-forming) | H2O + cis-aconitate(3-) <=> citrate | intracellular | 4.2.1.3, 4.2.1.4 | VC0395_A0133 or VC0395_A0954 or MetaCyc_GI4W_242_MONOMER or MetaCyc_GI4W_1044_MONOMER | -
MNXR389_i: acetyl-CoA:oxaloacetate C-acetyltransferase [(pro-S)-carboxymethyl-forming, ADP-phosphorylating] | CoA + citrate + ATP <=> acetyl-CoA(4-) + oxaloacetate + ADP + phosphate | intracellular | 2.3.3.8, 4.1.3.6 | VC0395_A1678 or VC0395_A0324 or VC0395_A0325 or VC0395_A0326 | -
MNXR15075_i: acetyl-CoA:enzyme N6-(dihydrolipoyl)lysine S-acetyltransferase | dihydrolipoylprotein + acetyl-CoA(4-) <=> CoA + [Dihydrolipoyllysine-residue acetyltransferase] S-acetyldihydrolipoyllysine | intracellular | 2.3.1.12 | VC0395_A1989 or VC0395_A1988 or VC0395_A1990 or VC0395_A2215 | -
MNXR56605_i: pyruvate:ferredoxin 2-oxidoreductase (CoA-acetylating) | H(+) + CO(2) + reduced ferredoxin + acetyl-CoA(4-) <=> CoA + oxidized ferredoxin + pyruvate | intracellular | 1.2.7.-, 1.2.7.1 | VC0395_A1457 or VC0395_A1988 or VC0395_A1989 or VC0395_A1990 or VC0395_A2215 or VC0395_0463 | -
MNXR3972_i: 2-oxoglutarate:ferredoxin oxidoreductase (decarboxylating) | 2 H(+) + CO(2) + 2 reduced ferredoxin + succinyl-CoA(5-) <=> CoA + 2 oxidized ferredoxin + 2-oxoglutarate | intracellular | 1.2.7.3 | VC0395_A1672 or VC0395_A1673 or VC0395_A1988 or VC0395_A2215 | -
MNXR31728_i: Isocitrate:NAD+ oxidoreductase (decarboxylating) | NAD(+) + isocitrate(3-) <=> NADH(2-) + CO(2) + 2-oxoglutarate | intracellular | 1.1.1.286, 1.1.1.41 | VC0395_A0711 | -
MNXR55831_i: GTP:oxaloacetate carboxy-lyase (adding GTP;phosphoenolpyruvate-forming) | H(+) + oxaloacetate + GTP <=> CO(2) + GDP(2-) + phosphoenolpyruvate | intracellular | 4.1.1.32 | VC0395_A2222 or VC0395_A2310 | -
MNXR57656_i: ITP:oxaloacetate carboxy-lyase (adding ITP; phosphoenolpyruvate-forming) | H(+) + CO(2) + phosphoenolpyruvate + IDP <=> ITP(3-) + oxaloacetate | intracellular | 4.1.1.32, 4.1.1.49 | VC0395_A2222 or VC0395_A2310 | -
MNXR59181_i: Succinate:CoA ligase (IDP-forming) | H(+) + phosphate + IDP + succinyl-CoA(5-) <=> CoA + succinate(2-) + ITP(3-) | intracellular | 6.2.1.4 | VC0395_A1670 or VC0395_A1671 | -
MNXR4958_i: Succinate:CoA ligase (ADP-forming) | ADP + phosphate + succinyl-CoA(5-) <=> CoA + succinate(2-) + ATP | intracellular | 6.2.1.4, 6.2.1.5 | VC0395_A1670 or VC0395_A1671 | -
MNXR55927_i: Succinate:CoA ligase (GDP-forming) | H(+) + CoA + succinate(2-) + GTP <=> GDP(2-) + phosphate + succinyl-CoA(5-) | intracellular | 6.2.1.4 | VC0395_A1670 or VC0395_A1671 | -
MNXR15076_i: succinyl-CoA:enzyme N6-(dihydrolipoyl)lysine S-succinyltransferase | dihydrolipoylprotein + succinyl-CoA(5-) <=> CoA + [Dihydrolipoyllysine-residue succinyltransferase] S-succinyldihydrolipoyllysine | intracellular | 2.3.1.61 | VC0395_A1672 or VC0395_A1673 or VC0395_A1988 or VC0395_A2215 | -
MNXR35686_i: Succinate:ubiquinone oxidoreductase | succinate(2-) + Ubiquinone <=> Ubiquinol + fumarate(2-) | intracellular | 1.3.5.1 | VC0395_A1674 or VC0395_A1675 or VC0395_A1676 or VC0395_A1677 or VC0395_A2230 or VC0395_A2231 or VC0395_A2232 or VC0395_A2233 | -
MNXR2338_i: (S)-malate hydro-lyase (fumarate-forming) | H2O + fumarate(2-) <=> (S)-malate | intracellular | 4.2.1.2 | VC0395_A0922 or VC0395_A1177 or MetaCyc_GI4W_1012_MONOMER or MetaCyc_GI4W_1267_MONOMER | -
MNXR3464_i: (S)-malate:NAD+ oxidoreductase | H(+) + NADH(2-) + oxaloacetate <=> NAD(+) + (S)-malate | intracellular | 1.1.1.299, 1.1.1.37, 1.1.1.38 | VC0395_A2850 or MetaCyc_GI4W_2845_MONOMER | -
MNXR60456_i: enzyme N6-(dihydrolipoyl)lysine:NAD+ oxidoreductase | H(+) + NADH(2-) + Enzyme N6-(lipoyl)lysine <=> dihydrolipoylprotein + NAD(+) | intracellular | 1.8.1.4 | VC0395_A1988 or VC0395_A2215 or VC0395_A1672 or VC0395_A1673 or VC0395_A1989 or VC0395_A1990 | -
MNXR4112_i: Pyruvate:carbon-dioxide ligase (ADP-forming) | pyruvate + ATP + bicarbonate <=> H(+) + oxaloacetate + ADP + phosphate | intracellular | 6.4.1.1 | VC0395_A0084 or VC0395_A0085 or VC0395_A0086 or VC0395_A0319 or VC0395_A0320 or VC0395_A0321 or MetaCyc_GI4W_2711_MONOMER | -
MNXR35657_i: Isocitrate:NADP+ oxidoreductase | H(+) + oxalatosuccinate(3-) + NADPH <=> NADP(+) + isocitrate(3-) | intracellular | 1.1.1.42 | VC0395_A0711 | -
MNXR30609_i: isocitrate hydro-lyase (cis-aconitate-forming) | H2O + cis-aconitate(3-) <=> isocitrate(3-) | intracellular | 4.2.1.3 | VC0395_A0133 or VC0395_A0954 | -

Genes: VC0395_A1990, VC0395_A1192, VC0395_A2058, VC0395_A2059, VC0395_A2488, VC0395_A2489, VC0395_A1988, VC0395_A1989, VC0395_A2215, MetaCyc_GI4W_2058_MONOMER, VC0395_A1672, VC0395_A1673, VC0395_A2310, VC0395_A2222, MetaCyc_GI4W_2369_MONOMER, VC0395_A1670, VC0395_A1671, VC0395_A0711, MetaCyc_GI4W_805_MONOMER, VC0395_A0922, VC0395_A1177, MetaCyc_GI4W_1012_MONOMER, MetaCyc_GI4W_1267_MONOMER, VC0395_A0133, VC0395_A0954, MetaCyc_GI4W_242_MONOMER, MetaCyc_GI4W_1044_MONOMER, VC0395_A1678, VC0395_A0324, VC0395_A0325, VC0395_A0326, MetaCyc_GI4W_1761_MONOMER, VC0395_A2850, MetaCyc_GI4W_2845_MONOMER, VC0395_A1457, VC0395_0463, VC0395_A0084, VC0395_A0085, VC0395_A0086, VC0395_A0319, VC0395_A0320, VC0395_A0321, MetaCyc_GI4W_2711_MONOMER, VC0395_A1674, VC0395_A1675, VC0395_A1676, VC0395_A1677, VC0395_A2230, VC0395_A2231, VC0395_A2232, VC0395_A2233